pyridoxal 5'-phosphate biosynthesis I in an organism or community that the file does not name
Subsystem of B_longum_NCC2705 (cumbof/muODE), a genome-scale metabolic model of an organism or community that the file does not name. It holds 4 reactions and 3 genes.

1. D-erythrose 4-phosphate:NAD+ oxidoreductase, EC 1.2.1.72
   H2O + NAD + D-Erythrose4-phosphate ⇌ 2 H+ + NADH + 4-Phosphoerythronate  (cytosol)
   Genes: NC_004307_2_207

2. 3-Phosphoserine:2-oxoglutarate aminotransferase, EC 2.6.1.52
   2-Oxoglutarate + phosphoserine ⇌ L-Glutamate + 3-Phosphonooxypyruvate  (cytosol)
   Genes: NC_004307_2_1679

3. O-Phospho-4-hydroxy-L-threonine:2-oxoglutarate aminotransferase, EC 2.6.1.52
   2-Oxoglutarate + 4-(Phosphonooxy)-threonine ⇌ L-Glutamate + 2-Oxo-3-hydroxy-4-phosphobutanoate  (cytosol)
   Genes: NC_004307_2_1679

4. 1-Deoxy-D-xylulose-5-phosphate pyruvate-lyase (carboxylating), EC 2.2.1.7
   Pyruvate + H+ + Glyceraldehyde3-phosphate → CO2 + 1-deoxy-D-xylulose5-phosphate  (cytosol)
   Genes: NC_004307_2_829

Genes: NC_004307_2_207, NC_004307_2_1679, NC_004307_2_829